One subsystem of Path2Models BMID000000141668, a genome-scale metabolic model of Cellulophaga algicola (strain DSM 14237 / IC166 / ACAM 630): 29 reactions and 19 genes.
The model assigns no subsystems; reactions are grouped by the KEGG pathway of their KEGG reaction, so a group may be only a fragment of its pathway. Arrows are two-way because the pipeline did not curate directions.

- CoA + 3-oxohexanoyl-CoA ⇌ acetyl-CoA(4-) + butanoyl-CoA in the intracellular. butanoyl-CoA:acetyl-CoA C-butanoyltransferase (EC 2.3.1.155, 2.3.1.16, 2.3.1.9), encoded by Celal_2932 or Celal_0105.
- CoA + 3-oxooctanoyl-CoA ⇌ acetyl-CoA(4-) + hexanoyl-CoA in the intracellular. Hexanoyl-CoA:acetyl-CoA C-acyltransferase (EC 2.3.1.155, 2.3.1.16, 2.3.1.9), encoded by Celal_0105.
- CoA + 3-oxodecanoyl-CoA ⇌ acetyl-CoA(4-) + octanoyl-CoA(4-) in the intracellular. Octanoyl-CoA:acetyl-CoA C-acyltransferase (EC 2.3.1.155, 2.3.1.16, 2.3.1.9), encoded by Celal_0105.
- CoA + 3-oxolauroyl-CoA ⇌ acetyl-CoA(4-) + decanoyl-CoA in the intracellular. Decanoyl-CoA:acetyl-CoA C-acyltransferase (EC 2.3.1.155, 2.3.1.16, 2.3.1.9), encoded by Celal_0105.
- CoA + 3-oxotetradecanoyl-CoA ⇌ acetyl-CoA(4-) + lauroyl-CoA(4-) in the intracellular. Lauroyl-CoA:acetyl-CoA C-acyltransferase (EC 2.3.1.155, 2.3.1.16, 2.3.1.9), encoded by Celal_0105.
- CoA + 3-oxopalmitoyl-CoA(4-) ⇌ acetyl-CoA(4-) + myristoyl-CoA(4-) in the intracellular. myristoyl-CoA:acetylCoA C-myristoyltransferase (EC 2.3.1.155, 2.3.1.16, 2.3.1.9), encoded by Celal_0105.
- CoA + acetoacetyl-CoA(4-) ⇌ 2 acetyl-CoA(4-) in the intracellular. Acetyl-CoA:acetyl-CoA C-acetyltransferase (EC 2.3.1.16, 2.3.1.9), encoded by Celal_2932.
- H(+) + myristoyl-CoA(4-) + FAD ⇌ H(+) + FADH2 + trans-tetradec-2-enoyl-CoA in the intracellular. Tetradecanoyl-CoA:(acceptor) 2,3-oxidoreductase (EC 1.3.3.6, 1.3.8.7, 1.3.8.8, 1.3.8.9, 1.3.99.-, 1.3.99.13, 1.3.99.3), encoded by Celal_2067.
- H(+) + lauroyl-CoA(4-) + FAD ⇌ H(+) + FADH2 + trans-dodec-2-enoyl-CoA(4-) in the intracellular. Lauroyl-CoA:(acceptor) 2,3-oxidoreductase (EC 1.3.3.6, 1.3.8.7, 1.3.8.8, 1.3.99.-, 1.3.99.13, 1.3.99.3), encoded by Celal_2067.
- H(+) + FADH2 + trans-dec-2-enoyl-CoA ⇌ H(+) + decanoyl-CoA + FAD in the intracellular. Decanoyl-CoA:(acceptor) 2,3-oxidoreductase (EC 1.3.3.6, 1.3.8.7, 1.3.8.8, 1.3.99.-, 1.3.99.13, 1.3.99.3), encoded by Celal_2067.
- H(+) + octanoyl-CoA(4-) + FAD ⇌ H(+) + FADH2 + trans-oct-2-enoyl-CoA in the intracellular. Octanoyl-CoA:oxygen 2-oxidoreductase (EC 1.3.3.6, 1.3.8.7, 1.3.8.8, 1.3.99.-, 1.3.99.13, 1.3.99.3), encoded by Celal_2067.
- H(+) + FADH2 + trans-hex-2-enoyl-CoA ⇌ H(+) + hexanoyl-CoA + FAD in the intracellular. Hexanoyl-CoA:(acceptor) 2,3-oxidoreductase (EC 1.3.3.6, 1.3.8.1, 1.3.8.7, 1.3.8.8, 1.3.99.-, 1.3.99.13, 1.3.99.2, 1.3.99.3), encoded by Celal_2067.
- H(+) + crotonoyl-CoA(4-) + FADH2 ⇌ H(+) + butanoyl-CoA + FAD in the intracellular. Butanoyl-CoA:oxygen 2-oxidoreductase (EC 1.3.3.6, 1.3.8.1, 1.3.8.7, 1.3.99.-, 1.3.99.2, 1.3.99.3), encoded by Celal_2067.
- H(+) + CO(2) + crotonoyl-CoA(4-) + FADH2 ⇌ 2 H(+) + glutaryl-CoA(5-) + FAD in the intracellular. Glutaryl-CoA:(acceptor) 2,3-oxidoreductase (decarboxylating) (EC 1.3.8.6, 1.3.99.7), encoded by Celal_1911.
- diphosphate(3-) + AMP + palmitoyl-CoA ⇌ palmitate + CoA + ATP in the intracellular. Palmitate:CoA ligase (AMP-forming) (EC 6.2.1.12, 6.2.1.3), encoded by Celal_0102.
- H(+) + palmitoyl-CoA + FAD ⇌ H(+) + FADH2 + (E)-hexadec-2-enoyl-CoA in the intracellular. Palmitoyl-CoA:oxygen 2-oxidoreductase (EC 1.3.3.6, 1.3.8.7, 1.3.8.8, 1.3.8.9, 1.3.99.-, 1.3.99.13, 1.3.99.3), encoded by Celal_2067.
- H2O + crotonoyl-CoA(4-) ⇌ (S)-3-hydroxybutanoyl-CoA(4-) in the intracellular. (S)-3-Hydroxybutanoyl-CoA hydro-lyase (EC 4.2.1.-, 4.2.1.116, 4.2.1.17, 4.2.1.55), encoded by Celal_1718 or MetaCyc_GHJ1_1327_MONOMER.
- H(+) + NADH(2-) + acetoacetyl-CoA(4-) ⇌ (S)-3-hydroxybutanoyl-CoA(4-) + NAD(+) in the intracellular. (S)-3-Hydroxybutanoyl-CoA:NAD+ oxidoreductase (EC 1.1.1.157, 1.1.1.211, 1.1.1.35), encoded by Celal_0104 or Celal_4249.
- H(+) + NADH(2-) + 3-oxohexanoyl-CoA ⇌ (S)-3-hydroxyhexanoyl-CoA + NAD(+) in the intracellular. (S)-hydroxyhexanoyl-CoA:NAD+ oxidoreductase (EC 1.1.1.211, 1.1.1.35), encoded by Celal_0104.
- H(+) + NADH(2-) + 3-oxooctanoyl-CoA ⇌ (S)-3-hydroxyoctanoyl-CoA + NAD(+) in the intracellular. (S)-hydroxyoctanoyl-CoA:NAD+ oxidoreductase (EC 1.1.1.211, 1.1.1.35), encoded by Celal_0104.
- H(+) + NADH(2-) + 3-oxodecanoyl-CoA ⇌ (S)-3-hydroxydecanoyl-CoA + NAD(+) in the intracellular. (S)-hydroxydecanoyl-CoA:NAD+ oxidoreductase (EC 1.1.1.211, 1.1.1.35), encoded by Celal_0104.
- H2O + trans-dec-2-enoyl-CoA ⇌ (S)-3-hydroxydecanoyl-CoA in the intracellular. (S)-Hydroxydecanoyl-CoA hydro-lyase (EC 4.2.1.17, 4.2.1.74), encoded by MetaCyc_GHJ1_1327_MONOMER.
- H(+) + NADH(2-) + 3-oxolauroyl-CoA ⇌ (S)-3-hydroxylauroyl-CoA + NAD(+) in the intracellular. (S)-3-hydroxydodecanoyl-CoA:NAD+ oxidoreductase (EC 1.1.1.211, 1.1.1.35), encoded by Celal_0104.
- H(+) + NADH(2-) + aldehyde ⇌ NAD(+) + a primary alcohol in the intracellular. primary_alcohol:NAD+ oxidoreductase (EC 1.1.1.1, 1.1.1.71), encoded by Celal_3017 or MetaCyc_GHJ1_4031_MONOMER.
- H(+) + NADH(2-) + 3-oxotetradecanoyl-CoA ⇌ (S)-3-hydroxytetradecanoyl-CoA + NAD(+) in the intracellular. (S)-3-Hydroxytetradecanoyl-CoA:NAD+ oxidoreductase (EC 1.1.1.211, 1.1.1.35), encoded by Celal_0104.
- H2O + aldehyde + NAD(+) ⇌ 2 H(+) + NADH(2-) + fatty acid anion in the intracellular. Aldehyde:NAD+ oxidoreductase (EC 1.2.1.3, 1.2.1.5), encoded by Celal_1230 or Celal_3659 or MetaCyc_GHJ1_424_MONOMER or MetaCyc_GHJ1_1449_MONOMER or MetaCyc_GHJ1_3717_MONOMER.
- H2O + aldehyde + an oxidized electron acceptor ⇌ H(+) + AH2 + fatty acid anion in the intracellular. aldehyde:acceptor oxidoreductase (EC 1.2.99.3, 1.2.99.6, 1.2.99.7), encoded by MetaCyc_GHJ1_445_MONOMER.
- H(+) + NADH(2-) + 3-oxopalmitoyl-CoA(4-) ⇌ NAD(+) + (S)-3-hydroxypalmitoyl-CoA in the intracellular. (S)-3-Hydroxyhexadecanoyl-CoA:NAD+ oxidoreductase (EC 1.1.1.211, 1.1.1.35), encoded by Celal_0104.
- H(+) + 2 a reduced rubredoxin + NAD(+) ⇌ NADH(2-) + 2 an oxidized rubredoxin in the intracellular. rubredoxin:NAD+ oxidoreductase (EC 1.18.1.1, 1.18.1.3, 1.18.1.4), encoded by Celal_3018 or MetaCyc_GHJ1_964_MONOMER.

Genes: Celal_0104, Celal_4249, Celal_2932, Celal_0105, Celal_3017, MetaCyc_GHJ1_4031_MONOMER, Celal_1911, Celal_1230, Celal_3659, MetaCyc_GHJ1_424_MONOMER, MetaCyc_GHJ1_1449_MONOMER, MetaCyc_GHJ1_3717_MONOMER, Celal_0102, Celal_2067, Celal_3018, MetaCyc_GHJ1_964_MONOMER, Celal_1718, MetaCyc_GHJ1_1327_MONOMER, MetaCyc_GHJ1_445_MONOMER

Subsystem: Fatty acid degradation